Lysine metabolism in Streptococcus mutans SF14
Subsystem of AGORA2 Streptococcus mutans SF14, a genome-scale metabolic model of Streptococcus mutans SF14, version 2.01. It holds 9 reactions and 8 genes.

reaction | equation | compartment | EC | gene rule | PMID
ACEDIPIT: Acetyl-L,L-diaminopimelate aminotransferase | 2-Oxoglutarate + N6-Acetyl-LL-2,6-diaminoheptanedioate ⇌ N Acetyl L 2 amino 6 oxopimelate + L-glutamate | cytosol | 2.6.1.- | SMU81_RS04390 | -
CELYSOR: N2-(D-1-carboxylethyl)-L-lysine:NADP+ oxidoreductase (L-lysine-forming) | H2O + Lysopine + NADP+ ⇌ H+ + L-lysine + NADPH + Pyruvate | cytosol | - | WP_002263447.1 or SMU81_RS04295 | -
DHDPS: dihydrodipicolinate synthase | L-Aspartate 4-semialdehyde + Pyruvate → 2,3-Dihydrodipicolinate + 2 H2O + H+ | cytosol | 4.3.3.7 | - | -
DHDPRy: dihydrodipicolinate reductase (NADPH) | 2,3-Dihydrodipicolinate + H+ + NADPH → NADP+ + 2,3,4,5-Tetrahydrodipicolinate | cytosol | 1.3.1.26 | WP_002295560.1 | -
THDPOR: 2,3,4,5-Tetrahydrodipicolinate:NAD+ oxidoreductase | NAD+ + 2,3,4,5-Tetrahydrodipicolinate ⇌ 2,3-Dihydrodipicolinate + H+ + NADH | cytosol | - | WP_002295560.1 | -
DAPDAi: N-acetyl-L,L-diaminopimelate deacetylase irreversible | H2O + N6-Acetyl-LL-2,6-diaminoheptanedioate → LL-2,6-Diaminoheptanedioate + Acetate | cytosol | - | SMU81_RS06545 | -
DAPE: diaminopimelate epimerase | LL-2,6-Diaminoheptanedioate ⇌ meso-2,6-Diaminoheptanedioate | cytosol | 5.1.1.7 | WP_002271134.1 | -
DAPDC: diaminopimelate decarboxylase | meso-2,6-Diaminoheptanedioate + H+ → CO2 + L-lysine | cytosol | 4.1.1.20 | WP_002262554.1 or SMU81_RS03210 | -
L2A6ODs: L-2-Amino-6-oxopimelate conversion to 2,3,4,5-Tetrahydrodipicolinate (spontaneous) | L-2-Amino-6-oxopimelate → H2O + H+ + 2,3,4,5-Tetrahydrodipicolinate | cytosol | - | - | -

Genes: SMU81_RS04390, WP_002263447.1, SMU81_RS04295, SMU81_RS06545, WP_002262554.1, SMU81_RS03210, WP_002271134.1, WP_002295560.1